One subsystem of Path2Models BMID000000142398, a genome-scale metabolic model of Chlamydia trachomatis L1/115: 1 reaction and 1 gene.
The model assigns no subsystems; reactions are grouped by the KEGG pathway of their KEGG reaction, so a group may be only a fragment of its pathway. Arrows are two-way because the pipeline did not curate directions.

1. D-alanine:D-alanine ligase (ADP-forming), EC 6.3.2.4
   H(+) + D-alanyl-D-alanine + ADP + phosphate ⇌ 2 D-alanine zwitterion + ATP  (intracellular)
   Genes: MetaCyc_GJU4_811_MONOMER

Subsystem: D-Alanine metabolism